halo_metacycmodel_100 (Halo-GEM): L-lysine biosynthesis II
Organism: an organism that the file does not name
6 reactions and 6 genes.

reaction | equation | compartment | EC | gene rule | PMID
DIHYDRODIPICSYN-RXN: 4-hydroxy-tetrahydrodipicolinate synthase | L-aspartate 4-semialdehyde + pyruvate -> (2S,4S)-4-hydroxy-2,3,4,5-tetrahydrodipicolinate + H+ + H2O | system | 4.3.3.7 | TD01GL003087 | 20503968
RXN-14014: 4-hydroxy-tetrahydrodipicolinate reductase | (2S,4S)-4-hydroxy-2,3,4,5-tetrahydrodipicolinate + NADH-P-OR-NOP + H+ -> (S)-2,3,4,5-tetrahydrodipicolinate + NAD(P)+ + H2O | system | 1.17.1.8 | TD01GL000345 | 4378965
DIAMINOPIMEPIM-RXN: diaminopimelate epimerase | L,L-diaminopimelate <-> meso-diaminopimelate | system | 5.1.1.7 | TD01GL003702 | -
DIAMINOPIMDECARB-RXN: diaminopimelate decarboxylase | meso-diaminopimelate + H+ -> CO2 + L-lysine | system | 4.1.1.20 | TD01GL003703 | -
ASPARTATEKIN-RXN: aspartate kinase;aspartokinase | ATP + L-aspartate -> ADP + L-aspartyl-4-phosphate | system | 2.7.2.4 | TD01GL000741 | -
ASPARTATE-SEMIALDEHYDE-DEHYDROGENASE-RXN: aspartate semialdehyde dehydrogenase;aspartate-beta-semialdehyde dehydrogenase;aspartate-semialdehyde dehydrogenase | L-aspartate 4-semialdehyde + NADP+ + phosphate <-> L-aspartyl-4-phosphate + NADPH + H+ | system | 1.2.1.11 | TD01GL001630 | -

Genes: TD01GL003087, TD01GL003702, TD01GL003703, TD01GL000345, TD01GL000741, TD01GL001630